Pathway: Naphthalene degradation - Enterobacter cloacae subsp. cloacae ATCC 13047
KEGG pathway enc00626
Organism: Enterobacter cloacae subsp. cloacae ATCC 13047 (Prokaryotes > Bacteria > Enterobacteria > Enterobacter)
Projected from a reference pathway through KEGG orthologs, so not all of it need apply to this organism.
Class: Metabolism > Xenobiotics biodegradation and metabolism

Reactions
* 1-Hydroxymethylnaphthalene => 1-Naphthaldehyde. 1-Hydroxymethylnaphthalene + NAD+ <=> 1-Naphthaldehyde + NADH + H+ (R06917, EC 1.1.1.1). Catalysed by S-(hydroxymethyl)glutathione dehydrogenase / alcohol dehydrogenase: ECL_02059; acetaldehyde dehydrogenase / alcohol dehydrogenase: ECL_01635; alcohol dehydrogenase, propanol-preferring: ECL_01908; alcohol dehydrogenase: ECL_05075.
* (2-Naphthyl)methanol => 2-Naphthaldehyde. (2-Naphthyl)methanol + NAD+ <=> 2-Naphthaldehyde + NADH + H+ (R06927, EC 1.1.1.1). Catalysed by S-(hydroxymethyl)glutathione dehydrogenase / alcohol dehydrogenase: ECL_02059; acetaldehyde dehydrogenase / alcohol dehydrogenase: ECL_01635; alcohol dehydrogenase, propanol-preferring: ECL_01908; alcohol dehydrogenase: ECL_05075.
